Isoquinoline alkaloid biosynthesis in Bacillus cereus VD200
Subsystem of AGORA2 Bacillus cereus VD200, a genome-scale metabolic model of Bacillus cereus VD200, version 2.01. It holds 3 reactions and 4 genes.

1. S-Adenosyl-L-methionine:unsaturated-phospholipid methyltransferase
   S-Adenosyl-L-methionine + Phospholipid olefinic fatty acid <-> S-Adenosyl-L-homocysteine + H+ + Phospholipid methylene fatty acid  (cytosol)
   Genes: WP_001187674.1 or IKG_RS07290

2. S-Adenosyl-L-methionine: Avermectin B2a aglycone methyltransferase
   Avermectin B2a aglycone + S-Adenosyl-L-methionine <-> S-Adenosyl-L-homocysteine + Avermectin A2a aglycone + H+  (cytosol)
   Genes: IKG_RS05705 or WP_000444381.1

3. S-adenosyl-L-homocysteine:Norgalanthamine N-methyltransferase
   S-Adenosyl-L-methionine + Epinorgalanthamine <-> S-Adenosyl-L-homocysteine + Galanthamine + H+  (cytosol)
   Genes: IKG_RS05705 or WP_000444381.1